One subsystem of gapfilled_Bifidobacterium adolescentis_atcc_15703 (hariszaf/metabolic_toy_model), a genome-scale metabolic model of an organism or community that the file does not name: 11 reactions and 12 genes.
The model file names no subsystems; reactions are grouped by the subsystem or pathway that their identifiers have in BiGG, VMH, KEGG or MetaCyc, so a group may be only a fragment of its pathway.

reaction | equation | compartment | EC | gene rule | PMID
Deoxyribokinase | deoxyribose-5-phosphate + ADP + H+ ⇌ Thyminose + ATP | cytosol | 2.7.1.15 | ENSB:FgU8YFM5Hf-fkkM | -
6-Phospho-D-glucono-1,5-lactone lactonohydrolase | 6-phospho-D-glucono-1-5-lactone + H2O → H+ + 6-Phospho-D-gluconate | cytosol | 3.1.1.31 | ENSB:S2_hJI6KQOe9nPq | -
6-Phospho-D-gluconate:NADP+ 2-oxidoreductase (decarboxylating) | NADP + 6-Phospho-D-gluconate → NADPH + CO2 + D-Ribulose5-phosphate | cytosol | 1.1.1.351, 1.1.1.44 | ENSB:-SFDBAnb-Vx8VWL or ENSB:iOgT8Lq1izIhwTB | -
D-Ribulose-5-phosphate 3-epimerase | D-Ribulose5-phosphate ⇌ D-Xylulose5-phosphate | cytosol | 5.1.3.1 | ENSB:-Q0vlc0Kd75bX5O | -
Sedoheptulose-7-phosphate:D-glyceraldehyde-3-phosphate glycolaldehyde transferase | Glyceraldehyde3-phosphate + Sedoheptulose7-phosphate ⇌ ribose-5-phosphate + D-Xylulose5-phosphate | cytosol | 2.2.1.1 | ENSB:H0qfFBmbGXNYs72 | -
ATP:D-ribose-5-phosphate diphosphotransferase | ATP + ribose-5-phosphate ⇌ AMP + H+ + PRPP | cytosol | 2.7.6.1 | ENSB:XuYDqE6oqF34iFq or ENSB:PO9n9ltTtpyr--i | -
D-ribose-5-phosphate aldose-ketose-isomerase | ribose-5-phosphate ⇌ D-Ribulose5-phosphate | cytosol | 5.3.1.6 | ENSB:XdVFlibhRvLMEJI | -
D-Xylulose 5-phosphate D-glyceraldehyde-3-phosphate-lyase (adding phosphate; acetyl-phosphate-forming) | Phosphate + D-Xylulose5-phosphate → H2O + Glyceraldehyde3-phosphate + Acetylphosphate | cytosol | 4.1.2.22, 4.1.2.9 | ENSB:mIvfcS1aUXBahHB | -
sedoheptulose-7-phosphate:D-glyceraldehyde-3-phosphate glyceronetransferase | Glyceraldehyde3-phosphate + Sedoheptulose7-phosphate ⇌ D-fructose-6-phosphate + D-Erythrose4-phosphate | cytosol | 2.2.1.2 | ENSB:_IxteoK25uV7nfD | -
ATP:D-ribose 5-phosphotransferase | ATP + D-Ribose → ADP + H+ + ribose-5-phosphate | cytosol | 2.7.1.15 | ENSB:FgU8YFM5Hf-fkkM | -
ATP:D-Gluconate 6-phosphotransferase | GLCN + ATP → ADP + H+ + 6-Phospho-D-gluconate | cytosol | 2.7.1.12 | ENSB:pQm47ER6x2ynBZB | -

Subsystem: Pentose phosphate pathway